Clostridium scindens ATCC 35704 (cgj-tang/MAMBO_MCMC_run): Transport, extracellular
Organism: [Clostridium] scindens ATCC 35704
61 reactions and 54 genes.
The model file names no subsystems; reactions are grouped by the subsystem or pathway that their identifiers have in BiGG, VMH, KEGG or MetaCyc, so a group may be only a fragment of its pathway.

reaction | equation | compartment | EC | gene rule | PMID
acetaldehyde reversible transport | acetaldehyde [extracellular] <-> acetaldehyde [cytosol] | several | - | - | -
acetate transporter | acetate [extracellular] <-> acetate [cytosol] | several | - | - | -
L-alanyl-L-aspartate transport via ABC system | L-alanyl-L-aspartate [extracellular] + ATP [cytosol] + H2O [cytosol] -> ADP [cytosol] + L-alanyl-L-aspartate [cytosol] + H+ [cytosol] + phosphate [cytosol] | several | - | (0000000.0.peg.1664 and 0000000.0.peg.1666 and 0000000.0.peg.1667 and 0000000.0.peg.1668) or (0000000.0.peg.2159 and 0000000.0.peg.2160 and 0000000.0.peg.2161 and 0000000.0.peg.2163 and 0000000.0.peg.2459 and 0000000.0.peg.2463) or 0000000.0.peg.2460 or (0000000.0.peg.3466 and 0000000.0.peg.3467 and 0000000.0.peg.3468 and 0000000.0.peg.3470) or 0000000.0.peg.531 | -
L-alanyl-L-glutamine transport via ABC system | L-alanyl-L-glutamine [extracellular] + ATP [cytosol] + H2O [cytosol] -> ADP [cytosol] + L-alanyl-L-glutamine [cytosol] + H+ [cytosol] + phosphate [cytosol] | several | - | (0000000.0.peg.1664 and 0000000.0.peg.1666 and 0000000.0.peg.1667 and 0000000.0.peg.1668) or (0000000.0.peg.2159 and 0000000.0.peg.2160 and 0000000.0.peg.2161 and 0000000.0.peg.2163 and 0000000.0.peg.2459 and 0000000.0.peg.2463) or 0000000.0.peg.2460 or (0000000.0.peg.3466 and 0000000.0.peg.3467 and 0000000.0.peg.3468 and 0000000.0.peg.3470) or 0000000.0.peg.531 | -
L-alanyl-L-glutamate transport via ABC system | L-alanyl-L-glutamate [extracellular] + ATP [cytosol] + H2O [cytosol] -> ADP [cytosol] + L-alanyl-L-glutamate [cytosol] + H+ [cytosol] + phosphate [cytosol] | several | - | (0000000.0.peg.1664 and 0000000.0.peg.1666 and 0000000.0.peg.1667 and 0000000.0.peg.1668) or (0000000.0.peg.2159 and 0000000.0.peg.2160 and 0000000.0.peg.2161 and 0000000.0.peg.2163 and 0000000.0.peg.2459 and 0000000.0.peg.2463) or 0000000.0.peg.2460 or (0000000.0.peg.3466 and 0000000.0.peg.3467 and 0000000.0.peg.3468 and 0000000.0.peg.3470) or 0000000.0.peg.531 | -
L-alanylglycine transport via ABC system | L-alanylglycine [extracellular] + ATP [cytosol] + H2O [cytosol] -> ADP [cytosol] + L-alanylglycine [cytosol] + H+ [cytosol] + phosphate [cytosol] | several | - | (0000000.0.peg.1664 and 0000000.0.peg.1666 and 0000000.0.peg.1667 and 0000000.0.peg.1668) or (0000000.0.peg.2159 and 0000000.0.peg.2160 and 0000000.0.peg.2161 and 0000000.0.peg.2163 and 0000000.0.peg.2459 and 0000000.0.peg.2463) or 0000000.0.peg.2460 or (0000000.0.peg.3466 and 0000000.0.peg.3467 and 0000000.0.peg.3468 and 0000000.0.peg.3470) or 0000000.0.peg.531 | -
L-alanyl-L-histidine transport via ABC system | L-alanyl-L-histidine [extracellular] + ATP [cytosol] + H2O [cytosol] -> ADP [cytosol] + L-alanyl-L-histidine [cytosol] + H+ [cytosol] + phosphate [cytosol] | several | - | (0000000.0.peg.1664 and 0000000.0.peg.1666 and 0000000.0.peg.1667 and 0000000.0.peg.1668) or (0000000.0.peg.2159 and 0000000.0.peg.2160 and 0000000.0.peg.2161 and 0000000.0.peg.2163 and 0000000.0.peg.2459 and 0000000.0.peg.2463) or 0000000.0.peg.2460 or (0000000.0.peg.3466 and 0000000.0.peg.3467 and 0000000.0.peg.3468 and 0000000.0.peg.3470) or 0000000.0.peg.531 | -
L-alanyl-L-leucine transport via ABC system | L-alanyl-L-leucine [extracellular] + ATP [cytosol] + H2O [cytosol] -> ADP [cytosol] + L-alanyl-L-leucine [cytosol] + H+ [cytosol] + phosphate [cytosol] | several | - | (0000000.0.peg.1664 and 0000000.0.peg.1666 and 0000000.0.peg.1667 and 0000000.0.peg.1668) or (0000000.0.peg.2159 and 0000000.0.peg.2160 and 0000000.0.peg.2161 and 0000000.0.peg.2163 and 0000000.0.peg.2459 and 0000000.0.peg.2463) or 0000000.0.peg.2460 or (0000000.0.peg.3466 and 0000000.0.peg.3467 and 0000000.0.peg.3468 and 0000000.0.peg.3470) or 0000000.0.peg.531 | -
L-alanyl-L-threonine transport via ABC system | L-alanyl-L-threonine [extracellular] + ATP [cytosol] + H2O [cytosol] -> ADP [cytosol] + L-alanyl-L-threonine [cytosol] + H+ [cytosol] + phosphate [cytosol] | several | - | (0000000.0.peg.1664 and 0000000.0.peg.1666 and 0000000.0.peg.1667 and 0000000.0.peg.1668) or (0000000.0.peg.2159 and 0000000.0.peg.2160 and 0000000.0.peg.2161 and 0000000.0.peg.2163 and 0000000.0.peg.2459 and 0000000.0.peg.2463) or 0000000.0.peg.2460 or (0000000.0.peg.3466 and 0000000.0.peg.3467 and 0000000.0.peg.3468 and 0000000.0.peg.3470) or 0000000.0.peg.531 | -
L-alanine reversible transport via proton symport | L-alanine [extracellular] + H+ [extracellular] <-> L-alanine [cytosol] + H+ [cytosol] | several | - | - | -
Biotin transport via ABC system | ATP [cytosol] + Biotin [extracellular] + H2O [cytosol] -> ADP [cytosol] + Biotin [cytosol] + H+ [cytosol] + phosphate [cytosol] | several | - | 0000000.0.peg.2717 | -
butanesulfonate transport via ABC system | ATP [cytosol] + butanesulfonate [extracellular] + H2O [cytosol] -> ADP [cytosol] + butanesulfonate [cytosol] + H+ [cytosol] + phosphate [cytosol] | several | - | 0000000.0.peg.3164 and 0000000.0.peg.3627 | -
L-cysteinylglycine transport via ABC system | ATP [cytosol] + L-cysteinylglycine [extracellular] + H2O [cytosol] -> ADP [cytosol] + L-cysteinylglycine [cytosol] + H+ [cytosol] + phosphate [cytosol] | several | - | (0000000.0.peg.1664 and 0000000.0.peg.1666 and 0000000.0.peg.1667 and 0000000.0.peg.1668) or (0000000.0.peg.2159 and 0000000.0.peg.2160 and 0000000.0.peg.2161 and 0000000.0.peg.2163 and 0000000.0.peg.2459 and 0000000.0.peg.2463) or 0000000.0.peg.2460 or (0000000.0.peg.3466 and 0000000.0.peg.3467 and 0000000.0.peg.3468 and 0000000.0.peg.3470) or 0000000.0.peg.531 | -
CO2 transporter via diffusion | CO2 [extracellular] <-> CO2 [cytosol] | several | - | - | -
L-cysteine reversible transport via proton symport | L-cysteine [extracellular] + H+ [extracellular] <-> L-cysteine [cytosol] + H+ [cytosol] | several | - | - | -
Cobalt transport via ABC system | ATP [cytosol] + Co2+ [extracellular] + H2O [cytosol] -> ADP [cytosol] + Co2+ [cytosol] + H+ [cytosol] + phosphate [cytosol] | several | - | - | -
M-diaminopimelic acid ABC transport | meso-2,6-Diaminoheptanedioate [extracellular] + ATP [cytosol] + H2O [cytosol] -> meso-2,6-Diaminoheptanedioate [cytosol] + ADP [cytosol] + H+ [cytosol] + phosphate [cytosol] | several | - | - | -
Deoxyribose transport via ABC system | ATP [cytosol] + 2-deoxy-D-ribose [extracellular] + H2O [cytosol] -> ADP [cytosol] + 2-deoxy-D-ribose [cytosol] + H+ [cytosol] + phosphate [cytosol] | several | - | (0000000.0.peg.1522 and 0000000.0.peg.1523) or (0000000.0.peg.196 and 0000000.0.peg.197) or 0000000.0.peg.2221 or 0000000.0.peg.3497 | -
ethanesulfonate transport via ABC system | ATP [cytosol] + ethanesulfonate [extracellular] + H2O [cytosol] -> ADP [cytosol] + ethanesulfonate [cytosol] + H+ [cytosol] + phosphate [cytosol] | several | - | 0000000.0.peg.3164 and 0000000.0.peg.3627 | -
ethanol reversible transport | ethanol [extracellular] <-> ethanol [cytosol] | several | 2.8.2.4 | - | -
formate transport via diffusion | Formate [extracellular] <-> Formate [cytosol] | several | - | - | -
L-glutamine reversible transport via proton symport | L-glutamine [extracellular] + H+ [extracellular] <-> L-glutamine [cytosol] + H+ [cytosol] | several | - | - | -
Glycyl-L-asparagine transport via ABC system | ATP [cytosol] + Glycyl-L-asparagine [extracellular] + H2O [cytosol] -> ADP [cytosol] + Glycyl-L-asparagine [cytosol] + H+ [cytosol] + phosphate [cytosol] | several | - | (0000000.0.peg.1664 and 0000000.0.peg.1666 and 0000000.0.peg.1667 and 0000000.0.peg.1668) or (0000000.0.peg.2159 and 0000000.0.peg.2160 and 0000000.0.peg.2161 and 0000000.0.peg.2163 and 0000000.0.peg.2459 and 0000000.0.peg.2463) or 0000000.0.peg.2460 or (0000000.0.peg.3466 and 0000000.0.peg.3467 and 0000000.0.peg.3468 and 0000000.0.peg.3470) or 0000000.0.peg.531 | -
Glycyl-L-aspartate transport via ABC system | ATP [cytosol] + Glycyl-L-aspartate [extracellular] + H2O [cytosol] -> ADP [cytosol] + Glycyl-L-aspartate [cytosol] + H+ [cytosol] + phosphate [cytosol] | several | - | (0000000.0.peg.1664 and 0000000.0.peg.1666 and 0000000.0.peg.1667 and 0000000.0.peg.1668) or (0000000.0.peg.2159 and 0000000.0.peg.2160 and 0000000.0.peg.2161 and 0000000.0.peg.2163 and 0000000.0.peg.2459 and 0000000.0.peg.2463) or 0000000.0.peg.2460 or (0000000.0.peg.3466 and 0000000.0.peg.3467 and 0000000.0.peg.3468 and 0000000.0.peg.3470) or 0000000.0.peg.531 | -
Glycyl-L-glutamine transport via ABC system | ATP [cytosol] + Glycyl-L-glutamine [extracellular] + H2O [cytosol] -> ADP [cytosol] + Glycyl-L-glutamine [cytosol] + H+ [cytosol] + phosphate [cytosol] | several | - | (0000000.0.peg.1664 and 0000000.0.peg.1666 and 0000000.0.peg.1667 and 0000000.0.peg.1668) or (0000000.0.peg.2159 and 0000000.0.peg.2160 and 0000000.0.peg.2161 and 0000000.0.peg.2163 and 0000000.0.peg.2459 and 0000000.0.peg.2463) or 0000000.0.peg.2460 or (0000000.0.peg.3466 and 0000000.0.peg.3467 and 0000000.0.peg.3468 and 0000000.0.peg.3470) or 0000000.0.peg.531 | -
Glycyl-L-glutamate transport via ABC system | ATP [cytosol] + Glycyl-L-glutamate [extracellular] + H2O [cytosol] -> ADP [cytosol] + Glycyl-L-glutamate [cytosol] + H+ [cytosol] + phosphate [cytosol] | several | - | (0000000.0.peg.1664 and 0000000.0.peg.1666 and 0000000.0.peg.1667 and 0000000.0.peg.1668) or (0000000.0.peg.2159 and 0000000.0.peg.2160 and 0000000.0.peg.2161 and 0000000.0.peg.2163 and 0000000.0.peg.2459 and 0000000.0.peg.2463) or 0000000.0.peg.2460 or (0000000.0.peg.3466 and 0000000.0.peg.3467 and 0000000.0.peg.3468 and 0000000.0.peg.3470) or 0000000.0.peg.531 | -
transport of Glycylleucine by the apical PEPT1 amino acid transporters across the brush border cells of the enterocytes of the intestine and renal cells | Glycylleucine [extracellular] + H+ [extracellular] -> Glycylleucine [cytosol] + H+ [cytosol] | several | - | (0000000.0.peg.1664 and 0000000.0.peg.1666 and 0000000.0.peg.1667 and 0000000.0.peg.1668) or (0000000.0.peg.2159 and 0000000.0.peg.2160 and 0000000.0.peg.2161 and 0000000.0.peg.2163 and 0000000.0.peg.2459 and 0000000.0.peg.2463) or 0000000.0.peg.2460 or (0000000.0.peg.3466 and 0000000.0.peg.3467 and 0000000.0.peg.3468 and 0000000.0.peg.3470) or 0000000.0.peg.531 | -
hydrolysis of Glycylleucine in the small intestine for cellular uptake | Glycylleucine + H2O <-> Glycine + L-leucine | cytosol | 3.4.11.2 | 0000000.0.peg.1151 or 0000000.0.peg.2253 or 0000000.0.peg.2358 or 0000000.0.peg.2813 or 0000000.0.peg.3232 | -
hydrolysis of Prolylglycine in the small intestine for cellular uptake | Glycylproline + H2O <-> Glycine + L-proline | cytosol | 3.4.13.18 | 0000000.0.peg.1151 or 0000000.0.peg.2253 or 0000000.0.peg.2358 or 0000000.0.peg.2813 or 0000000.0.peg.3232 | -
glycine reversible transport via sodium symport | Glycine [extracellular] + Sodium [extracellular] <-> Glycine [cytosol] + Sodium [cytosol] | several | - | 0000000.0.peg.1451 or 0000000.0.peg.3563 | -
proline transporter | Sodium [extracellular] + L-proline [extracellular] <-> Sodium [cytosol] + L-proline [cytosol] | several | - | 0000000.0.peg.1810 | -
Glycyl-L-methionine transport via ABC system | ATP [cytosol] + Glycyl-L-methionine [extracellular] + H2O [cytosol] -> ADP [cytosol] + Glycyl-L-methionine [cytosol] + H+ [cytosol] + phosphate [cytosol] | several | - | (0000000.0.peg.1664 and 0000000.0.peg.1666 and 0000000.0.peg.1667 and 0000000.0.peg.1668) or (0000000.0.peg.2159 and 0000000.0.peg.2160 and 0000000.0.peg.2161 and 0000000.0.peg.2163 and 0000000.0.peg.2459 and 0000000.0.peg.2463) or 0000000.0.peg.2460 or (0000000.0.peg.3466 and 0000000.0.peg.3467 and 0000000.0.peg.3468 and 0000000.0.peg.3470) or 0000000.0.peg.531 | -
Glycyl-L-phenylalanine transport via ABC system | ATP [cytosol] + Glycylphenylalanine [extracellular] + H2O [cytosol] -> ADP [cytosol] + Glycylphenylalanine [cytosol] + H+ [cytosol] + phosphate [cytosol] | several | - | (0000000.0.peg.1664 and 0000000.0.peg.1666 and 0000000.0.peg.1667 and 0000000.0.peg.1668) or (0000000.0.peg.2159 and 0000000.0.peg.2160 and 0000000.0.peg.2161 and 0000000.0.peg.2163 and 0000000.0.peg.2459 and 0000000.0.peg.2463) or 0000000.0.peg.2460 or (0000000.0.peg.3466 and 0000000.0.peg.3467 and 0000000.0.peg.3468 and 0000000.0.peg.3470) or 0000000.0.peg.531 | -
Glycyl-L-proline transport via ABC system | ATP [cytosol] + Glycylproline [extracellular] + H2O [cytosol] -> ADP [cytosol] + Glycylproline [cytosol] + H+ [cytosol] + phosphate [cytosol] | several | - | (0000000.0.peg.1664 and 0000000.0.peg.1666 and 0000000.0.peg.1667 and 0000000.0.peg.1668) or (0000000.0.peg.2159 and 0000000.0.peg.2160 and 0000000.0.peg.2161 and 0000000.0.peg.2163 and 0000000.0.peg.2459 and 0000000.0.peg.2463) or 0000000.0.peg.2460 or (0000000.0.peg.3466 and 0000000.0.peg.3467 and 0000000.0.peg.3468 and 0000000.0.peg.3470) or 0000000.0.peg.531 | -
glycine transport in via proton symport | Glycine [extracellular] + H+ [extracellular] -> Glycine [cytosol] + H+ [cytosol] | several | - | - | -
H2O transport via diffusion | H2O [extracellular] <-> H2O [cytosol] | several | - | - | -
Mercury (Hg+2) ABC transporter | ATP [cytosol] + H2O [cytosol] + Hg2+ [cytosol] -> ADP [cytosol] + H+ [cytosol] + Hg2+ [extracellular] + phosphate [cytosol] | several | - | 0000000.0.peg.805 and 0000000.0.peg.807 | -
H+/K+ gastric/non-gastric P-ATPase and ABC ATPase | ATP [cytosol] + H2O [cytosol] + potassium [extracellular] -> ADP [cytosol] + H+ [extracellular] + potassium [cytosol] + phosphate [cytosol] | several | 3.6.3.10 | 0000000.0.peg.1779 and 0000000.0.peg.1780 and 0000000.0.peg.1781 | -
Hypoxanthine transport | Hypoxanthine [extracellular] <-> Hypoxanthine [cytosol] | several | - | 0000000.0.peg.2818 or 0000000.0.peg.2937 | -
isethionate transport via ABC system | ATP [cytosol] + H2O [cytosol] + Isethionic acid [extracellular] -> ADP [cytosol] + H+ [cytosol] + Isethionic acid [cytosol] + phosphate [cytosol] | several | - | 0000000.0.peg.3164 and 0000000.0.peg.3627 | -
L-lysine reversible transport via proton symport | H+ [extracellular] + L-lysinium(1+) [extracellular] <-> H+ [cytosol] + L-lysinium(1+) [cytosol] | several | - | - | -
L-methionyl-L-alanine transport via ABC system | ATP [cytosol] + H2O [cytosol] + L-methionyl-L-alanine [extracellular] -> ADP [cytosol] + H+ [cytosol] + L-methionyl-L-alanine [cytosol] + phosphate [cytosol] | several | - | (0000000.0.peg.1664 and 0000000.0.peg.1666 and 0000000.0.peg.1667 and 0000000.0.peg.1668) or (0000000.0.peg.2159 and 0000000.0.peg.2160 and 0000000.0.peg.2161 and 0000000.0.peg.2163 and 0000000.0.peg.2459 and 0000000.0.peg.2463) or 0000000.0.peg.2460 or (0000000.0.peg.3466 and 0000000.0.peg.3467 and 0000000.0.peg.3468 and 0000000.0.peg.3470) or 0000000.0.peg.531 | -
Nicotinic acid transport by proton symport reversible | H+ [cytosol] + Nicotinate [cytosol] <-> H+ [extracellular] + Nicotinate [extracellular] | several | - | - | -
sodium proton antiporter (H:NA is 1:1) | H+ [extracellular] + Sodium [cytosol] <-> H+ [cytosol] + Sodium [extracellular] | several | - | (0000000.0.peg.174 and 0000000.0.peg.175 and 0000000.0.peg.1918 and 0000000.0.peg.3213) or (0000000.0.peg.175 and 0000000.0.peg.1918) or 0000000.0.peg.1918 or 0000000.0.peg.3213 | -
NH4tb | Ammonium [extracellular] <-> Ammonium [cytosol] | several | 3.2.1.18 | - | -
NMN permease | NMN [extracellular] -> NMN [cytosol] | several | - | 0000000.0.peg.1552 | -
o2 transport (diffusion) | O2 [extracellular] <-> O2 [cytosol] | several | 3.1.3.5 | - | -
Lead (Pb+2) ABC transporter | ATP [cytosol] + H2O [cytosol] + Lead [cytosol] -> ADP [cytosol] + H+ [cytosol] + Lead [extracellular] + phosphate [cytosol] | several | - | 0000000.0.peg.805 and 0000000.0.peg.807 | -
Pantothenate sodium symporter | Sodium [extracellular] + (R)-Pantothenate [extracellular] -> Sodium [cytosol] + (R)-Pantothenate [cytosol] | several | - | 0000000.0.peg.2809 | -
Pyridoxal transport | Pyridoxal [extracellular] <-> Pyridoxal [cytosol] | several | 3.4.2.1 | - | -
pyruvate reversible transport via proton symport | H+ [extracellular] + pyruvate [extracellular] <-> H+ [cytosol] + pyruvate [cytosol] | several | - | - | -
D-ribose transport out via ABC system | ATP [cytosol] + H2O [cytosol] + D-ribose [cytosol] -> ADP [cytosol] + H+ [cytosol] + phosphate [cytosol] + D-ribose [extracellular] | several | - | (0000000.0.peg.1522 and 0000000.0.peg.1523) or (0000000.0.peg.196 and 0000000.0.peg.197) or 0000000.0.peg.2221 or 0000000.0.peg.3497 | -
riboflavin transport in via proton symport reversible | H+ [extracellular] + Riboflavin [extracellular] <-> H+ [cytosol] + Riboflavin [cytosol] | several | - | 0000000.0.peg.220 and 0000000.0.peg.2302 | -
succinate transport via proton symport | H+ [extracellular] + Succinate [extracellular] <-> H+ [cytosol] + Succinate [cytosol] | several | - | 0000000.0.peg.2533 | -
sulfoacetate transport via ABC system | ATP [cytosol] + H2O [cytosol] + sulfoacetate [extracellular] -> ADP [cytosol] + H+ [cytosol] + phosphate [cytosol] + sulfoacetate [cytosol] | several | - | 0000000.0.peg.3164 and 0000000.0.peg.3627 | -
Trimethylamine transport via proton symport, reversible | H+ [extracellular] + trimethylamine [extracellular] <-> H+ [cytosol] + trimethylamine [cytosol] | several | - | - | -
uracil transport in via proton symport reversible | H+ [extracellular] + uracil [extracellular] <-> H+ [cytosol] + uracil [cytosol] | several | - | 0000000.0.peg.2529 | -
Urea transport via facilitate diffusion | Urea [extracellular] <-> Urea [cytosol] | several | 2.7.4.14 | - | -
D-xylose reversible transport | aldehydo-D-xylose [extracellular] <-> aldehydo-D-xylose [cytosol] | several | 1.1.1.204 | 0000000.0.peg.254 or 0000000.0.peg.852 | -
Major Facilitator(MFS) TCDB:2.A.18.6.3 | L-glutamate(1-) [extracellular] + Sodium [extracellular] -> L-glutamate(1-) [cytosol] + Sodium [cytosol] | several | - | 0000000.0.peg.1168 or 0000000.0.peg.2304 | -
Major Facilitator(MFS) TCDB:2.A.1.14.6 | Chloride [extracellular] <-> Chloride [cytosol] | several | - | - | -